KBase model GCF_001698145.1: Streptomycin biosynthesis
Organism: Leuconostoc lactis
5 reactions and 5 genes.
The model file names no subsystems; reactions are grouped by the subsystem or pathway that their identifiers have in BiGG, VMH, KEGG or MetaCyc, so a group may be only a fragment of its pathway.

reaction | equation | compartment | EC | gene rule | PMID
rxn01675_c0: dTTP:alpha-D-glucose-1-phosphate thymidylyltransferase | Glucose-1-phosphate + TTP <-> PPi + dTDPglucose | cytosol | 2.7.7.24 | BCR17_RS07865 | -
rxn01997_c0: dTDPglucose 4,6-hydro-lyase | dTDPglucose -> H2O + dTDP-4-oxo-6-deoxy-D-glucose | cytosol | 4.2.1.46 | BCR17_RS07870 | -
rxn02000_c0: dTDP-4-dehydro-6-deoxy-D-glucose 3,5-epimerase | dTDP-4-oxo-6-deoxy-D-glucose <-> dTDP-4-oxo-L-rhamnose | cytosol | 5.1.3.13 | BCR17_RS06560 | -
rxn00883_c0: 1D-myo-Inositol 3-phosphate phosphohydrolase | H2O + Inositol 3-phosphate -> Phosphate + L-Inositol | cytosol | 3.1.3.25 | BCR17_RS07155 | -
rxn00216_c0: ATP:D-glucose 6-phosphotransferase | ATP + D-Glucose <-> ADP + H+ + D-glucose-6-phosphate | cytosol | 2.7.1.1, 2.7.1.2 | BCR17_RS06855 | -